Ether lipid metabolism - Streptomyces sp. Go40/10
KEGG pathway stgo00565
Organism: Streptomyces sp. Go40/10 (Prokaryotes > Bacteria > Actinomycetota > Streptomyces)
Derived from the reference map by orthology, which does not show that the pathway is active here.
Class: Metabolism > Lipid metabolism

Reactions:
O-1-Alk-1-enyl-2-acyl-sn-glycero-3-phosphoethanolamine => 1-Alkenyl-2-acylglycerol. O-1-Alk-1-enyl-2-acyl-sn-glycero-3-phosphoethanolamine + H2O <=> 1-Alkenyl-2-acylglycerol + Ethanolamine phosphate (R07381, EC 3.1.4.3). Catalysed by phospholipase C: KBP30_07865.
Acylglycerone phosphate => O-Alkylglycerone phosphate. Acylglycerone phosphate + Long-chain alcohol <=> O-Alkylglycerone phosphate + Long-chain acid anion (R04311, EC 2.5.1.26). Catalysed by alkyldihydroxyacetonephosphate synthase: KBP30_37920.

Compounds on the reference map, across all species:
sn-Glycero-3-phosphocholine; Plasmenylcholine; sn-Glycero-3-phosphoethanolamine; 2-Acetyl-1-alkyl-sn-glycero-3-phosphate; 1-Alkyl-sn-glycerol; 1-Alkyl-2-acylglycerol; Acylglycerone phosphate; 1-Alkenyl-2-acylglycerol; O-Alkylglycerone phosphate; 1-Alkyl-2-acetyl-sn-glycerol; 1-Alkyl-sn-glycero-3-phosphate; 1-Organyl-2-lyso-sn-glycero-3-phosphocholine; 1-O-Alkyl-2-acetyl-3-acyl-sn-glycerol; 1-Alkyl-2-acylglycerophosphoethanolamine; 1-(1-Alkenyl)-sn-glycero-3-phosphocholine; 2-Acetyl-1-alkyl-sn-glycero-3-phosphocholine; 1-(1-Alkenyl)-sn-glycero-3-phosphoethanolamine; O-1-Alk-1-enyl-2-acyl-sn-glycero-3-phosphoethanolamine; 1-Radyl-2-acyl-sn-glycero-3-phosphocholine; 2-Acyl-1-alkyl-sn-glycero-3-phosphate; 1-(1-Alkenyl)-sn-glycerol; 1-(1-Alkenyl)-sn-glycero-3-phosphate; 2-Acyl-1-(1-alkenyl)-sn-glycero-3-phosphate; Seminolipid; Galactosyl-1-alkyl-2-acylglycerol

Related pathways:
Glycerophospholipid metabolism
